Selenocompound metabolism in Agathobacter rectalis M104/1
Subsystem of 657317.3 (emmamglass/Bacterial_Pathogens_GENRE_Database), a genome-scale metabolic model of Agathobacter rectalis M104/1. It holds 9 reactions and 24 genes.
The model file names no subsystems; reactions are grouped by the subsystem or pathway that their identifiers have in BiGG, VMH, KEGG or MetaCyc, so a group may be only a fragment of its pathway.
Identifiers like era:ERE_20390 are KEGG genes, often of other species, which seem to stand in for this genome's matching genes.

- 3 NADPH + 4 H+ + Selenite <=> 3 H2O + 3 NADP + Selenide in the cytosol. Hydrogen selenide:NADP+ oxidoreductase (EC 1.8.1.-, 1.8.1.9), encoded by era:ERE_20390 or git:C6V83_10585 or era:ERE_22020 or txy:Thexy_0250 or goq:ACH46_10195.
- Selenide + H2O + ATP <=> Selenophosphate + Phosphate + AMP + H+ in the cytosol. Selenide,Water Dikinase (EC 2.7.9.3), encoded by era:ERE_13490.
- Selenocysteine + AH2 <=> L-Alanine + Selenide + A in the cytosol. CHLREDRAFT_179884 aminotransferase-like protein [SP:A8JGE3_CHLRE] (EC 4.4.1.16), encoded by pdc:CDIF630_03999.
- Selenite + H2O + A <=> Selenate + AH2 in the cytosol. selenite:reduced acceptor oxidoreductase (EC 1.97.1.9), encoded by era:ERE_13440 or era:ERE_13460.
- Selenate + ATP <=> Adenylylselenate + PPi in the cytosol. ATP:selenate adenylyltransferase (EC 2.7.7.4), encoded by ere:EUBREC_2469 or rpe:RPE_1761 or tmo:TMO_0687 or bja:bll1475 or ert:EUR_26620 or maqu:Maq22A_c18930 or ctyk:CTK_C12920 or brk:CWS35_01960 or gbm:Gbem_1629 or bcee:V568_102001.
- Methylselenic acid + 2 NADPH + 3 H+ <=> Methaneselenol + 2 H2O + 2 NADP in the cytosol. methaneselenol:NADP+ oxidoreductase (EC 1.8.1.9), encoded by era:ERE_20390 or git:C6V83_10585 or era:ERE_22020 or txy:Thexy_0250 or goq:ACH46_10195.
- Selenocystathionine + H2O <=> NH3 + Pyruvate + Selenohomocysteine in the cytosol. Selenocystathionine L-homocysteine-lyase (deaminating) (EC 4.4.1.8), encoded by era:ERE_06090.
- Selenohomocysteine + 5-Methyltetrahydropteroyltri-L-glutamate <=> Selenomethionine + Tetrahydropteroyltri-L-glutamate in the cytosol. 5-methyltetrahydropteroyltri-L-glutamate:L-selenohomocysteine Se-methyltransferase (EC 2.1.1.13, 2.1.1.14), encoded by ere:EUBREC_1213 or daa:AKL17_2636 or era:ERE_16450.
- ATP + 2 H+ + Selenomethionine + tRNA(Met) <=> Selenomethionyl-tRNA(Met) + PPi + AMP in the cytosol. Selenomethionine:tRNAMet ligase (AMP-forming) (EC 6.1.1.10), encoded by ere:EUBREC_3199.

Genes: ere:EUBREC_2469, rpe:RPE_1761, tmo:TMO_0687, bja:bll1475, ert:EUR_26620, maqu:Maq22A_c18930, ctyk:CTK_C12920, brk:CWS35_01960, gbm:Gbem_1629, bcee:V568_102001, ere:EUBREC_1213, daa:AKL17_2636, era:ERE_16450, era:ERE_13490, era:ERE_13440, era:ERE_13460, era:ERE_20390, git:C6V83_10585, era:ERE_22020, txy:Thexy_0250, goq:ACH46_10195, pdc:CDIF630_03999, era:ERE_06090, ere:EUBREC_3199